stearate biosynthesis II (bacteria and plants) in an organism or community that the file does not name
Subsystem of Rectum.out.p_ctg.gfa.seq.fa.len.circular.fa.121 (ParkinsonLab/ChickenGIT_modeling), a genome-scale metabolic model of an organism or community that the file does not name. It holds 84 reactions and 7 genes.

reaction | equation | compartment | EC | gene rule | PMID
Butanoate:CoA ligase (AMP-forming) | ATP + CoA + Butyrate -> PPi + H+ + AMP + Butyryl-CoA | cytosol | 6.2.1.3 | - | -
Palmitate:CoA ligase (AMP-forming) | ATP + CoA + Palmitate -> PPi + H+ + AMP + Palmitoyl-CoA | cytosol | 6.2.1.3 | - | -
FACOAL140(ISO) | ATP + CoA + fa1 -> PPi + AMP + fa1coa | cytosol | 6.2.1.3 | - | -
FACOAL150(anteiso) | ATP + CoA + fa4 -> PPi + AMP + fa4coa | cytosol | 6.2.1.3 | - | -
FACOAL150(ISO) | ATP + CoA + fa3 -> PPi + AMP + fa3coa | cytosol | 6.2.1.3 | - | -
FACOAL160(ISO) | ATP + CoA + fa6 -> PPi + AMP + fa6coa | cytosol | 6.2.1.3 | - | -
FACOAL170(anteiso) | ATP + CoA + fa12 -> PPi + AMP + fa12coa | cytosol | 6.2.1.3 | - | -
FACOAL170(ISO) | ATP + CoA + fa11 -> PPi + AMP + fa11coa | cytosol | 6.2.1.3 | - | -
Dodecanoyl-[acyl-carrier protein]:malonyl-CoA C-acyltransferase(decarboxylating, oxoacyl- and enoyl-reducing) | H+ + NADH + (2E)-Dodecenoyl-[acp] -> NAD + Dodecanoyl-ACP | cytosol | 2.3.1.85, 2.3.1.86 | Rectum_out_p_ctg_gfa_seq_fa_len_circular_1126705_1125194 or Rectum_out_p_ctg_gfa_seq_fa_len_circular_1461831_1463360 or Rectum_out_p_ctg_gfa_seq_fa_len_circular_242248_243012 or Rectum_out_p_ctg_gfa_seq_fa_len_circular_613918_613181 | -
dodecanoyl-[acyl-carrier-protein]:malonyl-[acyl-carrier-protein] C-acyltransferase (decarboxylating) | H+ + Dodecanoyl-ACP + Malonyl-acyl-carrierprotein- -> CO2 + 3-oxotetradecanoyl-acp + ACP | cytosol | 2.3.1.179, 2.3.1.41 | Rectum_out_p_ctg_gfa_seq_fa_len_circular_1126705_1125194 or Rectum_out_p_ctg_gfa_seq_fa_len_circular_1461831_1463360 or Rectum_out_p_ctg_gfa_seq_fa_len_circular_612642_611416 or Rectum_out_p_ctg_gfa_seq_fa_len_circular_613918_613181 or Rectum_out_p_ctg_gfa_seq_fa_len_circular_615888_614971 | -
Dodecanoyl-[acyl-carrier-protein] hydrolase | H2O + Dodecanoyl-ACP -> H+ + ACP + ddca | cytosol | 3.1.2.21 | Rectum_out_p_ctg_gfa_seq_fa_len_circular_552596_550383 | -
acyl-coenzyme A ligase | ATP + CoA + ddca -> PPi + H+ + AMP + Lauroyl-CoA | cytosol | 6.2.1.3 | - | -
(3R)-3-Hydroxybutanoyl-[acyl-carrier-protein] hydro-lyase | (R)-3-Hydroxybutanoyl-[acyl-carrier protein] -> H2O + But-2-enoyl-[acyl-carrier protein] | cytosol | 4.2.1.59, 4.2.1.58, 4.2.1.60, 4.2.1.61 | - | -
Butyryl-[acyl-carrier protein]:malonyl-CoA C-acyltransferase(decarboxylating, oxoacyl- and enoyl-reducing) | H+ + NADH + But-2-enoyl-[acyl-carrier protein] -> NAD + Butyryl-ACP | cytosol | 2.3.1.85, 2.3.1.86 | Rectum_out_p_ctg_gfa_seq_fa_len_circular_1126705_1125194 or Rectum_out_p_ctg_gfa_seq_fa_len_circular_1461831_1463360 or Rectum_out_p_ctg_gfa_seq_fa_len_circular_242248_243012 or Rectum_out_p_ctg_gfa_seq_fa_len_circular_613918_613181 | -
butyryl-[acyl-carrier protein]:malonyl-[acyl-carrier-protein] C-acyltransferase (decarboxylating) | H+ + Butyryl-ACP + Malonyl-acyl-carrierprotein- -> CO2 + 3-Oxohexanoyl-[acp] + ACP | cytosol | 2.3.1.179, 2.3.1.41 | Rectum_out_p_ctg_gfa_seq_fa_len_circular_1126705_1125194 or Rectum_out_p_ctg_gfa_seq_fa_len_circular_1461831_1463360 or Rectum_out_p_ctg_gfa_seq_fa_len_circular_612642_611416 or Rectum_out_p_ctg_gfa_seq_fa_len_circular_613918_613181 or Rectum_out_p_ctg_gfa_seq_fa_len_circular_615888_614971 | -
3-hydroxyacyl-[acyl-carrier-protein] dehydratase (n-C4:0) | (R)-3-Hydroxyacyl-[acyl-carrier protein] <-> H2O + But-2-enoyl-[acyl-carrier protein] | cytosol | 4.2.1.59, 4.2.1.58, 4.2.1.60, 4.2.1.61 | - | -
(3R)-3-Hydroxybutanoyl-[acyl-carrier-protein] hydro-lyase | D-3-Hydroxyhexanoyl-[acp] <-> H2O + (2E)-Hexenoyl-[acp] | cytosol | 2.3.1.85, 2.3.1.86 | Rectum_out_p_ctg_gfa_seq_fa_len_circular_1126705_1125194 or Rectum_out_p_ctg_gfa_seq_fa_len_circular_1461831_1463360 or Rectum_out_p_ctg_gfa_seq_fa_len_circular_613918_613181 | -
Hexanoyl-[acyl-carrier protein]:malonyl-CoA C-acyltransferase(decarboxylating, oxoacyl- and enoyl-reducing) | H+ + NADH + (2E)-Hexenoyl-[acp] -> NAD + Hexanoyl-ACP | cytosol | 2.3.1.85, 2.3.1.86 | Rectum_out_p_ctg_gfa_seq_fa_len_circular_1126705_1125194 or Rectum_out_p_ctg_gfa_seq_fa_len_circular_1461831_1463360 or Rectum_out_p_ctg_gfa_seq_fa_len_circular_242248_243012 or Rectum_out_p_ctg_gfa_seq_fa_len_circular_613918_613181 | -
hexanoyl-[acyl-carrier protein]:malonyl-[acyl-carrier-protein] C-acyltransferase (decarboxylating) | H+ + Hexanoyl-ACP + Malonyl-acyl-carrierprotein- -> CO2 + 3-oxooctanoyl-acp + ACP | cytosol | 2.3.1.179, 2.3.1.41 | Rectum_out_p_ctg_gfa_seq_fa_len_circular_1126705_1125194 or Rectum_out_p_ctg_gfa_seq_fa_len_circular_1461831_1463360 or Rectum_out_p_ctg_gfa_seq_fa_len_circular_612642_611416 or Rectum_out_p_ctg_gfa_seq_fa_len_circular_613918_613181 or Rectum_out_p_ctg_gfa_seq_fa_len_circular_615888_614971 | -
(3R)-3-Hydroxypalmitoyl-[acyl-carrier-protein] hydro-lyase | R-3-hydroxypalmitoyl-acyl-carrierprotein- <-> H2O + (2E)-Hexadecenoyl-[acp] | cytosol | 2.3.1.85, 2.3.1.86 | Rectum_out_p_ctg_gfa_seq_fa_len_circular_1126705_1125194 or Rectum_out_p_ctg_gfa_seq_fa_len_circular_1461831_1463360 or Rectum_out_p_ctg_gfa_seq_fa_len_circular_613918_613181 | -
Hexadecanoyl-[acyl-carrier protein]:malonyl-CoA C-acyltransferase(decarboxylating, oxoacyl- and enoyl-reducing) | H+ + NADH + (2E)-Hexadecenoyl-[acp] -> NAD + hexadecanoyl-acp | cytosol | 2.3.1.85, 2.3.1.86 | Rectum_out_p_ctg_gfa_seq_fa_len_circular_1126705_1125194 or Rectum_out_p_ctg_gfa_seq_fa_len_circular_1461831_1463360 or Rectum_out_p_ctg_gfa_seq_fa_len_circular_242248_243012 or Rectum_out_p_ctg_gfa_seq_fa_len_circular_613918_613181 | -
trans hexadecenoyl-[acp] reductase | H+ + NADH + (2E)-Hexadecenoyl-[acp] -> NAD + Palmitoyl-ACP | cytosol | 1.3.1.9 | Rectum_out_p_ctg_gfa_seq_fa_len_circular_242248_243012 | -
3-oxoacyl-[acyl-carrier-protein] synthase (n-C18:0) | H+ + Malonyl-acyl-carrierprotein- + Palmitoyl-ACP -> CO2 + ACP + 3-Oxooctadecanoyl-[acyl-carrier protein] | cytosol | 2.3.1.179, 2.3.1.41 | Rectum_out_p_ctg_gfa_seq_fa_len_circular_612642_611416 | -
(3R)-3-Hydroxybutanoyl-[acyl-carrier-protein] hydro-lyase | (R)-3-Hydroxydecanoyl-[acyl-carrier protein] <-> H2O + (2E)-Decenoyl-[acp] | cytosol | 2.3.1.85, 2.3.1.86 | Rectum_out_p_ctg_gfa_seq_fa_len_circular_1126705_1125194 or Rectum_out_p_ctg_gfa_seq_fa_len_circular_1461831_1463360 or Rectum_out_p_ctg_gfa_seq_fa_len_circular_613918_613181 | -
Decanoyl-[acyl-carrier protein]:malonyl-CoA C-acyltransferase(decarboxylating, oxoacyl- and enoyl-reducing) | H+ + NADH + (2E)-Decenoyl-[acp] -> NAD + Decanoyl-ACP | cytosol | 2.3.1.85, 2.3.1.86 | Rectum_out_p_ctg_gfa_seq_fa_len_circular_1126705_1125194 or Rectum_out_p_ctg_gfa_seq_fa_len_circular_1461831_1463360 or Rectum_out_p_ctg_gfa_seq_fa_len_circular_242248_243012 or Rectum_out_p_ctg_gfa_seq_fa_len_circular_613918_613181 | -
Decanoyl-[acyl-carrier protein]:malonyl-[acyl-carrier-protein] C-acyltransferase (decarboxylating) | H+ + Decanoyl-ACP + Malonyl-acyl-carrierprotein- -> CO2 + 3-oxododecanoyl-acp + ACP | cytosol | 2.3.1.179, 2.3.1.41 | Rectum_out_p_ctg_gfa_seq_fa_len_circular_1126705_1125194 or Rectum_out_p_ctg_gfa_seq_fa_len_circular_1461831_1463360 or Rectum_out_p_ctg_gfa_seq_fa_len_circular_612642_611416 or Rectum_out_p_ctg_gfa_seq_fa_len_circular_613918_613181 or Rectum_out_p_ctg_gfa_seq_fa_len_circular_615888_614971 | -
fatty-acyl-ACP hydrolase | H2O + Decanoyl-ACP -> H+ + ACP + Decanoate | cytosol | 3.1.2.14 | - | -
fatty-acid--CoA ligase (decanoate), peroxisomal | ATP + CoA + Decanoate -> PPi + H+ + AMP + Decanoyl-CoA | cytosol | 6.2.1.3 | - | -
(3R)-3-Hydroxybutanoyl-[acyl-carrier-protein] hydro-lyase | (R)-3-Hydroxyoctanoyl-[acyl-carrier protein] -> H2O + (2E)-Octenoyl-[acp] | cytosol | 2.3.1.85, 2.3.1.86 | Rectum_out_p_ctg_gfa_seq_fa_len_circular_1126705_1125194 or Rectum_out_p_ctg_gfa_seq_fa_len_circular_1461831_1463360 or Rectum_out_p_ctg_gfa_seq_fa_len_circular_613918_613181 | -
Octanoyl-[acyl-carrier protein]:malonyl-CoA C-acyltransferase(decarboxylating, oxoacyl- and enoyl-reducing) | H+ + NADH + (2E)-Octenoyl-[acp] -> NAD + Octanoyl-ACP | cytosol | 2.3.1.85, 2.3.1.86 | Rectum_out_p_ctg_gfa_seq_fa_len_circular_1126705_1125194 or Rectum_out_p_ctg_gfa_seq_fa_len_circular_1461831_1463360 or Rectum_out_p_ctg_gfa_seq_fa_len_circular_242248_243012 or Rectum_out_p_ctg_gfa_seq_fa_len_circular_613918_613181 | -
Octanoyl-[acyl-carrier protein]:malonyl-[acyl-carrier-protein] C-acyltransferase (decarboxylating) | H+ + Octanoyl-ACP + Malonyl-acyl-carrierprotein- -> CO2 + 3-oxodecanoyl-acp + ACP | cytosol | 2.3.1.179, 2.3.1.41 | Rectum_out_p_ctg_gfa_seq_fa_len_circular_1126705_1125194 or Rectum_out_p_ctg_gfa_seq_fa_len_circular_1461831_1463360 or Rectum_out_p_ctg_gfa_seq_fa_len_circular_612642_611416 or Rectum_out_p_ctg_gfa_seq_fa_len_circular_613918_613181 or Rectum_out_p_ctg_gfa_seq_fa_len_circular_615888_614971 | -
fatty-acyl-ACP hydrolase | H2O + Octanoyl-ACP -> H+ + ACP + octanoate | cytosol | 3.1.2.14 | - | -
octanoyl-CoA ligase | ATP + CoA + octanoate -> PPi + H+ + AMP + Octanoyl-CoA | cytosol | 6.2.1.3 | - | -
(3R)-3-Hydroxypalmitoyl-[acyl-carrier-protein] hydro-lyase | HMA <-> H2O + (2E)-Tetradecenoyl-[acp] | cytosol | 2.3.1.85, 2.3.1.86 | Rectum_out_p_ctg_gfa_seq_fa_len_circular_1126705_1125194 or Rectum_out_p_ctg_gfa_seq_fa_len_circular_1461831_1463360 or Rectum_out_p_ctg_gfa_seq_fa_len_circular_613918_613181 | -
Tetradecanoyl-[acyl-carrier protein]:malonyl-CoA C-acyltransferase(decarboxylating, oxoacyl- and enoyl-reducing) | H+ + NADH + (2E)-Tetradecenoyl-[acp] -> NAD + Myristoyl-ACP | cytosol | 2.3.1.85, 2.3.1.86 | Rectum_out_p_ctg_gfa_seq_fa_len_circular_1126705_1125194 or Rectum_out_p_ctg_gfa_seq_fa_len_circular_1461831_1463360 or Rectum_out_p_ctg_gfa_seq_fa_len_circular_242248_243012 or Rectum_out_p_ctg_gfa_seq_fa_len_circular_613918_613181 | -
Tetradecanoyl-[acyl-carrier protein]:malonyl-[acyl-carrier-protein] C-acyltransferase (decarboxylating) | H+ + Myristoyl-ACP + Malonyl-acyl-carrierprotein- -> CO2 + 3-oxohexadecanoyl-acp + ACP | cytosol | 2.3.1.179, 2.3.1.41 | Rectum_out_p_ctg_gfa_seq_fa_len_circular_1126705_1125194 or Rectum_out_p_ctg_gfa_seq_fa_len_circular_1461831_1463360 or Rectum_out_p_ctg_gfa_seq_fa_len_circular_612642_611416 or Rectum_out_p_ctg_gfa_seq_fa_len_circular_613918_613181 or Rectum_out_p_ctg_gfa_seq_fa_len_circular_615888_614971 | -
fatty-acyl-ACP hydrolase | H2O + Myristoyl-ACP -> H+ + ACP + Myristic acid | cytosol | 3.1.2.14 | - | -
acyl-coenzyme A ligase | ATP + CoA + Myristic acid -> PPi + H+ + AMP + Myristoyl-CoA | cytosol | 6.2.1.3 | - | -
acyl-[acyl-carrier-protein]:NAD+ oxidoreductase | H+ + NADH + trans-2,3-Dehydroacyl-[acyl-carrier protein] -> NAD + Acyl-[acyl-carrier protein] | cytosol | 1.3.1.9 | Rectum_out_p_ctg_gfa_seq_fa_len_circular_242248_243012 | -
(3R)-3-Hydroxypalmitoyl-[acyl-carrier protein] hydro-lyase | R-3-hydroxypalmitoyl-acyl-carrierprotein- <-> H2O + 2-Hexadecenoyl-[acyl-carrier protein] | cytosol | 4.2.1.59, 4.2.1.58, 4.2.1.60, 4.2.1.61 | - | -
rxn07579 | H+ + NADH + (2E)-Octadecenoyl-[acp] -> NAD + Stearoyl-[acyl-carrier protein] | cytosol | 1.3.1.9 | Rectum_out_p_ctg_gfa_seq_fa_len_circular_242248_243012 | -
RXN-9548 | H2O + Stearoyl-[acyl-carrier protein] -> H+ + ACP + ocdca | cytosol | 3.1.2.14 | - | -
acyl-coenzyme A ligase | ATP + CoA + ocdca -> PPi + H+ + AMP + strcoa | cytosol | 6.2.1.3 | - | -
3-hydroxyacyl-[acyl-carrier-protein] dehydratase (n-C12:1) | (R)-3-hydroxy-cis-dodec-5-enoyl-[acyl-carrier protein] -> H2O + trans-3-cis-5-dodecenoyl-[acyl-carrier protein] | cytosol | 4.2.1.59, 4.2.1.58, 4.2.1.60, 4.2.1.61 | - | -
enoyl-[acyl-carrier-protein] reductase (NADH) (n-C12:1) | H+ + NADH + trans-3-cis-5-dodecenoyl-[acyl-carrier protein] <-> NAD + cis-dodec-5-enoyl-[acyl-carrier protein] | cytosol | 1.3.1.9 | Rectum_out_p_ctg_gfa_seq_fa_len_circular_242248_243012 | -
3-oxoacyl-[acyl-carrier-protein] synthase (n-C14:1) | H+ + Malonyl-acyl-carrierprotein- + cis-dodec-5-enoyl-[acyl-carrier protein] -> CO2 + ACP + 3-oxo-cis-myristol-7-eoyl-[acyl-carrier protein] | cytosol | 2.3.1.179, 2.3.1.41 | Rectum_out_p_ctg_gfa_seq_fa_len_circular_612642_611416 | -
3-hydroxyacyl-[acyl-carrier-protein] dehydratase (n-C14:1) | (R)-3-hydroxy-cis-myristol-7-eoyl-[acyl-carrier protein] -> H2O + trans-3-cis-7-myristoleoyl-[acyl-carrier protein] | cytosol | 4.2.1.59, 4.2.1.58, 4.2.1.60, 4.2.1.61 | - | -
enoyl-[acyl-carrier-protein] reductase (NADH) (n-C14:1) | H+ + NADH + trans-3-cis-7-myristoleoyl-[acyl-carrier protein] <-> NAD + Tetradecenoyl-ACP | cytosol | 1.3.1.9 | Rectum_out_p_ctg_gfa_seq_fa_len_circular_242248_243012 | -
3-oxoacyl-[acyl-carrier-protein] synthase (n-C16:1) | H+ + Malonyl-acyl-carrierprotein- + Tetradecenoyl-ACP -> CO2 + ACP + 3-oxo-cis-palm-9-eoyl-[acyl-carrier protein] | cytosol | 2.3.1.179, 2.3.1.41 | Rectum_out_p_ctg_gfa_seq_fa_len_circular_612642_611416 | -
3-hydroxyacyl-[acyl-carrier-protein] dehydratase (n-C16:1) | (R)-3-hydroxy-cis-palm-9-eoyl-[acyl-carrier protein] -> H2O + trans-3-cis-9-palmitoleoyl-[acyl-carrier protein] | cytosol | 4.2.1.59, 4.2.1.58, 4.2.1.60, 4.2.1.61 | - | -
enoyl-[acyl-carrier-protein] reductase (NADH) (n-C16:1) | H+ + NADH + trans-3-cis-9-palmitoleoyl-[acyl-carrier protein] <-> NAD + Hexadecenoyl-ACP | cytosol | 1.3.1.9 | Rectum_out_p_ctg_gfa_seq_fa_len_circular_242248_243012 | -
3-oxoacyl-[acyl-carrier-protein] synthase (n-C18:1) | H+ + Malonyl-acyl-carrierprotein- + Hexadecenoyl-ACP -> CO2 + ACP + 3-oxo-cis-vacc-11-enoyl-[acyl-carrier protein] | cytosol | 2.3.1.179, 2.3.1.41 | Rectum_out_p_ctg_gfa_seq_fa_len_circular_612642_611416 | -
3-hydroxyacyl-[acyl-carrier-protein] dehydratase (n-C18:0) | R-3-Hydroxyoctadecanoyl-acyl-carrierprotein- -> H2O + trans-octadec-2-enoyl-[acyl-carrier protein] | cytosol | 4.2.1.59, 4.2.1.58, 4.2.1.60, 4.2.1.61 | - | -
3-hydroxyacyl-[acyl-carrier-protein] dehydratase (n-C18:1) | (R)-3-hydroxy-cis-vacc-11-enoyl-[acyl-carrier protein] -> H2O + trans-3-cis-11-vacceoyl-[acyl-carrier protein] | cytosol | 4.2.1.59, 4.2.1.58, 4.2.1.60, 4.2.1.61 | - | -
enoyl-[acyl-carrier-protein] reductase (NADH) (n-C18:1) | H+ + NADH + trans-3-cis-11-vacceoyl-[acyl-carrier protein] <-> NAD + Octadecenoyl-ACP | cytosol | 1.3.1.9 | Rectum_out_p_ctg_gfa_seq_fa_len_circular_242248_243012 | -
3-oxoacyl-[acyl-carrier-protein] synthase (n-C12:1) | H+ + Malonyl-acyl-carrierprotein- + cis-dec-3-enoyl-[acyl-carrier protein] -> CO2 + ACP + 3-oxo-cis-dodec-5-enoyl-[acyl-carrier protein] | cytosol | 2.3.1.179, 2.3.1.41 | Rectum_out_p_ctg_gfa_seq_fa_len_circular_612642_611416 | -
fatty-acid-CoA ligase (decanoate transport via vectoral Co-A coupling) | ATP [cytosol] + CoA [cytosol] + H+ [extracellular space] + Decanoate [extracellular space] -> PPi [cytosol] + 2 H+ [cytosol] + AMP [cytosol] + Decanoyl-CoA [cytosol] | several | 6.2.1.3 | - | -
fatty-acid-CoA ligase (dodecanoate transport via vectoral Co-A coupling) | ATP [cytosol] + CoA [cytosol] + H+ [extracellular space] + ddca [extracellular space] -> PPi [cytosol] + 2 H+ [cytosol] + AMP [cytosol] + Lauroyl-CoA [cytosol] | several | 6.2.1.3 | - | -
fatty-acid-CoA ligase (tetradecanoate transport via vectoral Co-A coupling) | ATP [cytosol] + CoA [cytosol] + H+ [extracellular space] + Myristic acid [extracellular space] -> PPi [cytosol] + 2 H+ [cytosol] + AMP [cytosol] + Myristoyl-CoA [cytosol] | several | 6.2.1.3 | - | -
fatty-acid-CoA ligase (tetradecenoate transport via vectoral Co-A coupling) | ATP [cytosol] + CoA [cytosol] + H+ [extracellular space] + tetradecenoate [extracellular space] -> PPi [cytosol] + H+ [cytosol] + AMP [cytosol] + Tetradecenoyl-CoA [cytosol] | several | 6.2.1.3 | - | -
fatty-acid-CoA ligase (hexadecanoate transport via vectoral Co-A coupling) | ATP [cytosol] + CoA [cytosol] + H+ [extracellular space] + Palmitate [extracellular space] -> PPi [cytosol] + 2 H+ [cytosol] + AMP [cytosol] + Palmitoyl-CoA [cytosol] | several | 6.2.1.3 | - | -
fatty-acid-CoA ligase (hexadecenoate transport via vectoral Co-A coupling) | ATP [cytosol] + CoA [cytosol] + H+ [extracellular space] + hexadecenoate [extracellular space] -> PPi [cytosol] + H+ [cytosol] + AMP [cytosol] + Hexadecenoyl-CoA [cytosol] | several | 6.2.1.3 | - | -
fatty-acid-CoA ligase (octadecanoate transport via vectoral Co-A coupling) | ATP [cytosol] + CoA [cytosol] + H+ [extracellular space] + ocdca [extracellular space] -> PPi [cytosol] + 2 H+ [cytosol] + AMP [cytosol] + strcoa [cytosol] | several | 6.2.1.3 | - | -
fatty-acid-CoA ligase (octadecenoate transport via vectoral Co-A coupling) | ATP [cytosol] + CoA [cytosol] + H+ [extracellular space] + octadecenoate [extracellular space] -> PPi [cytosol] + H+ [cytosol] + AMP [cytosol] + Octadecenoyl-CoA [cytosol] | several | 6.2.1.3 | - | -
fatty-acid-CoA ligase (hexanoate transport via vectoral Co-A coupling) | ATP [cytosol] + CoA [cytosol] + H+ [extracellular space] + Hexanoate [extracellular space] -> PPi [cytosol] + 2 H+ [cytosol] + AMP [cytosol] + Hexanoyl-CoA [cytosol] | several | 6.2.1.3 | - | -
fatty-acid-CoA ligase (octanoate transport via vectoral Co-A coupling) | ATP [cytosol] + CoA [cytosol] + H+ [extracellular space] + octanoate [extracellular space] -> PPi [cytosol] + 2 H+ [cytosol] + AMP [cytosol] + Octanoyl-CoA [cytosol] | several | 6.2.1.3 | - | -
fatty-acid--CoA ligase (octadecynoate) | ATP + CoA + octadecynoate -> PPi + AMP + Octadecynoyl-CoA | cytosol | 6.2.1.3 | - | -
fatty-acyl-ACP hydrolase | H2O + Octadecanoyl-ACP -> H+ + ACP + ocdca | cytosol | 3.1.2.14 | - | -
fatty-acid--CoA ligase (Iso-C16:1) | ATP + CoA + Fatty acid (Iso-C16:1) <-> PPi + H+ + AMP + Iso-C16:1 CoA | cytosol | 6.2.1.3 | - | -
fatty-acid--CoA ligase (anteiso-C17:1) | ATP + CoA + Fatty acid (Anteiso-C17:1) <-> PPi + H+ + AMP + Anteiso-C17:1 CoA | cytosol | 6.2.1.3 | - | -
fatty-acid--CoA ligase (Iso-C17:1) | ATP + CoA + Fatty acid (Iso-C17:1) <-> PPi + H+ + AMP + Iso-C17:1 CoA | cytosol | 6.2.1.3 | - | -
fatty-acid--CoA ligase (Iso-C14:0) | ATP + CoA + fa1 -> PPi + AMP + Iso-C14:0 CoA | cytosol | 6.2.1.3 | - | -
fatty-acid--CoA ligase (anteiso-C15:0) | ATP + CoA + fa4 -> PPi + AMP + Anteiso-C15:0 CoA | cytosol | 6.2.1.3 | - | -
fatty-acid--CoA ligase (Iso-C15:0) | ATP + CoA + fa3 -> PPi + AMP + Iso-C15:0 CoA | cytosol | 6.2.1.3 | - | -
fatty-acid--CoA ligase (Iso-C16:0) | ATP + CoA + fa6 -> PPi + AMP + Iso-C16:0 CoA | cytosol | 6.2.1.3 | - | -
fatty-acid--CoA ligase (Iso-C17:0) | ATP + CoA + fa11 -> PPi + AMP + Iso-C17:0 CoA | cytosol | 6.2.1.3 | - | -
acyl coa transferase (c18:1(c9)) | ATP + CoA + Oleate -> PPi + H+ + AMP + cis-octadec-9-enoyl-coa | cytosol | 6.2.1.3 | - | -
b-ketoacyl synthetase (Iso-C14:0) | 12 H+ + 8 NADPH + 4 Malonyl-acyl-carrierprotein- + Iso-C6:0 ACP -> 4 H2O + 4 CO2 + 8 NADP + 4 ACP + Iso-C14:0 ACP | cytosol | 2.3.1.179, 2.3.1.41 | Rectum_out_p_ctg_gfa_seq_fa_len_circular_612642_611416 | -
b-ketoacyl synthetase (Iso-C15:0) | 12 H+ + 8 NADPH + 4 Malonyl-acyl-carrierprotein- + Iso-C7:0 ACP -> 4 H2O + 4 CO2 + 8 NADP + 4 ACP + iso-C15:0 ACP | cytosol | 2.3.1.179, 2.3.1.41 | Rectum_out_p_ctg_gfa_seq_fa_len_circular_612642_611416 | -
b-ketoacyl synthetase (C15:0) | 15 H+ + 10 NADPH + 5 Malonyl-acyl-carrierprotein- + Fatty Acid (n-C5:0 ACP) -> 5 H2O + 5 CO2 + 10 NADP + 5 ACP + pentadecanoyl-ACP (n-C15:0ACP) | cytosol | 2.3.1.179, 2.3.1.41 | Rectum_out_p_ctg_gfa_seq_fa_len_circular_612642_611416 | -
b-ketoacyl synthetase (Iso-C16:0) | 15 H+ + 10 NADPH + 5 Malonyl-acyl-carrierprotein- + Iso-C6:0 ACP -> 5 H2O + 5 CO2 + 10 NADP + 5 ACP + Iso-C16:0 ACP | cytosol | 2.3.1.179, 2.3.1.41 | Rectum_out_p_ctg_gfa_seq_fa_len_circular_612642_611416 | -
b-ketoacyl synthetase (C17:0) | 18 H+ + 12 NADPH + 6 Malonyl-acyl-carrierprotein- + Fatty Acid (n-C5:0 ACP) -> 6 H2O + 6 CO2 + 12 NADP + 6 ACP + heptadecanoyl-ACP (n-C17:0ACP) | cytosol | 2.3.1.179, 2.3.1.41 | Rectum_out_p_ctg_gfa_seq_fa_len_circular_612642_611416 | -
MALONYL-ACPDECARBOX-RXN | H+ + Malonyl-acyl-carrierprotein- -> CO2 + Acetyl-ACP | cytosol | 2.3.1.179, 2.3.1.41 | Rectum_out_p_ctg_gfa_seq_fa_len_circular_612642_611416 | -
Acyl-[acyl-carrier-protein]:malonyl-[acyl-carrier-protein] C-acyltransferase (decarboxylating) | H+ + Malonyl-acyl-carrierprotein- + Acetyl-ACP -> CO2 + Acetoacetyl-ACP + ACP | cytosol | 2.3.1.179, 2.3.1.41 | Rectum_out_p_ctg_gfa_seq_fa_len_circular_1126705_1125194 or Rectum_out_p_ctg_gfa_seq_fa_len_circular_1461831_1463360 or Rectum_out_p_ctg_gfa_seq_fa_len_circular_612642_611416 or Rectum_out_p_ctg_gfa_seq_fa_len_circular_613918_613181 or Rectum_out_p_ctg_gfa_seq_fa_len_circular_615888_614971 | -